Cardiolipin Biosynthesis CL(20:2(11Z,14Z)/22:6(4Z,7Z,10Z,13Z,16Z,19Z)/20:3(11Z,14Z,17Z)/16:1(9Z)) (SMP0256154)

Organism: Homo sapiens
Category: Metabolite Pathway / Metabolic

Description:
Cardiolipin (CL) is an important component of the inner mitochondrial membrane where it constitutes about 20% of the total lipid composition. It is essential for the optimal function of numerous enzymes that are involved in mitochondrial energy metabolism (Wikipedia). Cardiolipin biosynthesis occurs mainly in the mitochondria, but there also exists an alternative synthesis route for CDP-diacylglycerol that takes place in the endoplasmic reticulum. This second route may supplement this pathway. All membrane-localized enzymes are coloured dark green in the image. First, dihydroxyacetone phosphate (or glycerone phosphate) from glycolysis is used by the cytosolic enzyme glycerol-3-phosphate dehydrogenase [NAD(+)] to synthesize sn-glycerol 3-phosphate. Second, the mitochondrial outer membrane enzyme glycerol-3-phosphate acyltransferase esterifies an acyl-group to the sn-1 position of sn-glycerol 3-phosphate to form 1-acyl-sn-glycerol 3-phosphate (lysophosphatidic acid or LPA). Third, the enzyme 1-acyl-sn-glycerol-3-phosphate acyltransferase converts LPA into phosphatidic acid (PA or 1,2-diacyl-sn-glycerol 3-phosphate) by esterifying an acyl-group to the sn-2 position of the glycerol backbone. PA is then transferred to the inner mitochondrial membrane to continue cardiolipin synthesis. Fourth, magnesium-dependent phosphatidate cytidylyltransferase catalyzes the conversion of PA into CDP-diacylglycerol. Fifth, CDP-diacylglycerol--glycerol-3-phosphate 3-phosphatidyltransferase synthesizes phosphatidylglycerophosphate (PGP). Sixth, phosphatidylglycerophosphatase and protein-tyrosine phosphatase dephosphorylates PGP to form phosphatidylglycerol (PG). Last, cardiolipin synthase catalyzes the synthesis of cardiolipin by transferring a phosphatidyl group from a second CDP-diacylglycerol to PG. It requires a divalent metal cation cofactor.

Proteins:
Glycerol-3-phosphate dehydrogenase [NAD(+)], cytoplasmic (GPD1, P21695); 1-Acyl-sn-glycerol-3-phosphate acyltransferase epsilon (AGPAT5, Q9NUQ2); Phosphatidate cytidylyltransferase 2 (CDS2, O95674); CDP-diacylglycerol--glycerol-3-phosphate 3-phosphatidyltransferase, mitochondrial (PGS1, Q32NB8); Phosphatidylglycerophosphatase and protein-tyrosine phosphatase 1 (PTPMT1, Q8WUK0); Cardiolipin synthase (CRLS1, Q9UJA2); Glycerol-3-phosphate acyltransferase

Genes in the diagram:
GPAM

Metabolites:
Coenzyme A; Cytidine monophosphate; Cytidine triphosphate; Dihydroxyacetone phosphate; Docosahexaenoyl-CoA; Eicosadienoyl-CoA; Glycerol 3-phosphate; Hydrogen Ion; LysoPA(20:2(11Z,14Z)/0:0); NAD; NADH; PA(20:2(11Z,14Z)/22:6(4Z,7Z,10Z,13Z,16Z,19Z)); PG(16:0/16:0); Phosphate; Pyrophosphate; Water

Reactions among these elements:
1. Dihydroxyacetone phosphate + NADH => Glycerol 3-phosphate + NAD; catalyst: Glycerol-3-phosphate dehydrogenase [NAD(+)], cytoplasmic (GPD1)
2. Eicosadienoyl-CoA + Glycerol 3-phosphate => Coenzyme A + LysoPA(20:2(11Z,14Z)/0:0); catalyst: Glycerol-3-phosphate acyltransferase (GPAM)
3. LysoPA(20:2(11Z,14Z)/0:0) + Docosahexaenoyl-CoA => Coenzyme A + PA(20:2(11Z,14Z)/22:6(4Z,7Z,10Z,13Z,16Z,19Z)); catalyst: 1-Acyl-sn-glycerol-3-phosphate acyltransferase epsilon

References:
PMID 16678169, PMID 21173190, PMID 22409430, PMID 16460752, PMID 24549054, PMID 7772607, PMID 14702039, PMID 17974005